# Biosynthesis of cofactors - Bacillus sp. FJAT-18017
KEGG pathway bacf01240
Organism: Bacillus sp. FJAT-18017 (Prokaryotes > Bacteria > Bacilli > Bacillus)
Genes are placed on KEGG's reference pathway by orthology. The organism may not use every step.
Only part of this genome's gene assignments is listed here.
Class: Pathway map

Reactions:
Isochorismate => 2-Succinyl-5-enolpyruvyl-6-hydroxy-3-cyclohexene-1-carboxylate. Isochorismate + 2-Oxoglutarate <=> 2-Succinyl-5-enolpyruvyl-6-hydroxy-3-cyclohexene-1-carboxylate + CO2 (R08165, EC 2.2.1.9). Catalysed by 2-succinyl-5-enolpyruvyl-6-hydroxy-3-cyclohexene-1-carboxylate synthase: AM500_07270.
2-Succinyl-5-enolpyruvyl-6-hydroxy-3-cyclohexene-1-carboxylate => (1R,6R)-6-Hydroxy-2-succinylcyclohexa-2,4-diene-1-carboxylate. 2-Succinyl-5-enolpyruvyl-6-hydroxy-3-cyclohexene-1-carboxylate <=> (1R,6R)-6-Hydroxy-2-succinylcyclohexa-2,4-diene-1-carboxylate + Pyruvate (R08166, EC 4.2.99.20). Catalysed by 2-succinyl-6-hydroxy-2,4-cyclohexadiene-1-carboxylate synthase: AM500_07275.
1,4-Dihydroxy-2-naphthoyl-CoA => 1,4-Dihydroxy-2-naphthoate. 1,4-Dihydroxy-2-naphthoyl-CoA + H2O <=> 1,4-Dihydroxy-2-naphthoate + CoA (R07262, EC 3.1.2.28). Catalysed by 1,4-dihydroxy-2-naphthoyl-CoA hydrolase: AM500_06650.
Coproporphyrinogen III => Protoporphyrinogen IX. Coproporphyrinogen III + 2 S-Adenosyl-L-methionine <=> Protoporphyrinogen IX + 2 CO2 + 2 L-Methionine + 2 5'-Deoxyadenosine (R06895, EC 1.3.98.3). Catalysed by oxygen-independent coproporphyrinogen III oxidase: AM500_08910, AM500_20790.
3-Hydroxyglutaryl-[acp] methyl ester => Enoylglutaryl-[acp] methyl ester. 3-Hydroxyglutaryl-[acp] methyl ester <=> Enoylglutaryl-[acp] methyl ester + H2O (R10117, EC 4.2.1.59). Catalysed by 3-hydroxyacyl-[acyl-carrier-protein] dehydratase: AM500_02185.
3-Hydroxypimeloyl-[acp] methyl ester => Enoylpimeloyl-[acp] methyl ester. 3-Hydroxypimeloyl-[acp] methyl ester <=> Enoylpimeloyl-[acp] methyl ester + H2O (R10121, EC 4.2.1.59). Catalysed by 3-hydroxyacyl-[acyl-carrier-protein] dehydratase: AM500_02185.
5-Amino-6-(5'-phospho-D-ribitylamino)uracil => 5-Amino-6-(1-D-ribitylamino)uracil. 5-Amino-6-(5'-phospho-D-ribitylamino)uracil + H2O <=> 5-Amino-6-(1-D-ribitylamino)uracil + Orthophosphate (R07280, EC 3.1.3.104). Catalysed by 5-amino-6-(5-phospho-D-ribitylamino)uracil phosphatase: AM500_20395.
5-Amino-6-(1-D-ribitylamino)uracil + L-3,4-Dihydroxybutan-2-one 4-phosphate => 6,7-Dimethyl-8-(D-ribityl)lumazine. 5-Amino-6-(1-D-ribitylamino)uracil + L-3,4-Dihydroxybutan-2-one 4-phosphate <=> 6,7-Dimethyl-8-(D-ribityl)lumazine + 2 H2O + Orthophosphate (R04457, EC 2.5.1.78). Catalysed by 6,7-dimethyl-8-ribityllumazine synthase: ribH (AM500_16695).
Sulfur-carrier protein => Adenylyl-[sulfur-carrier protein]. Sulfur-carrier protein + ATP <=> Adenylyl-[sulfur-carrier protein] + Diphosphate (R07459, EC 2.7.7.73). Catalysed by sulfur carrier protein ThiS adenylyltransferase: AM500_03690.
4-Amino-5-hydroxymethyl-2-methylpyrimidine diphosphate + 2-(2-Carboxy-4-methylthiazol-5-yl)ethyl phosphate => Thiamin monophosphate. 4-Amino-5-hydroxymethyl-2-methylpyrimidine diphosphate + 2-(2-Carboxy-4-methylthiazol-5-yl)ethyl phosphate <=> Thiamin monophosphate + Diphosphate + CO2 (R10712, EC 2.5.1.3). Catalysed by thiamine-phosphate pyrophosphorylase: thiE (AM500_13755).
Fe-coproporphyrin III => Heme. Fe-coproporphyrin III + 2 Hydrogen peroxide <=> Heme + 2 CO2 + 4 H2O (R11522, EC 1.3.98.5). Catalysed by hydrogen peroxide-dependent heme synthase: AM500_01710.
Nicotinate D-ribonucleotide => Deamino-NAD+. ATP + Nicotinate D-ribonucleotide <=> Diphosphate + Deamino-NAD+ (R03005, EC 2.7.7.18). Catalysed by nicotinate-nucleotide adenylyltransferase: AM500_08840.
D-Glucose 1-phosphate => UDP-glucose. UTP + D-Glucose 1-phosphate <=> Diphosphate + UDP-glucose (R00289, EC 2.7.7.9). Catalysed by UTP--glucose-1-phosphate uridylyltransferase: AM500_06935.
3-Methyl-2-oxobutanoic acid => 2-Dehydropantoate. 5,10-Methylenetetrahydrofolate + 3-Methyl-2-oxobutanoic acid + H2O <=> Tetrahydrofolate + 2-Dehydropantoate (R01226, EC 2.1.2.11). Catalysed by 3-methyl-2-oxobutanoate hydroxymethyltransferase: AM500_10325.
Pantetheine 4'-phosphate => Dephospho-CoA. ATP + Pantetheine 4'-phosphate <=> Diphosphate + Dephospho-CoA (R03035, EC 2.7.7.3). Catalysed by pantetheine-phosphate adenylyltransferase: coaD (AM500_15845).
Thiamin monophosphate => Thiamine. Thiamin monophosphate + H2O <=> Thiamine + Orthophosphate (R02135, EC 3.1.3.1). Catalysed by alkaline phosphatase: AM500_03560.
(S)-Dihydroorotate => Orotate. (S)-Dihydroorotate + NAD+ <=> Orotate + H+ + NADH (R01869, EC 1.3.1.14). Catalysed by dihydroorotate dehydrogenase (NAD+) catalytic subunit: AM500_15560.
(8S)-3',8-Cyclo-7,8-dihydroguanosine 5'-triphosphate => Precursor Z. (8S)-3',8-Cyclo-7,8-dihydroguanosine 5'-triphosphate + H2O <=> Precursor Z + Diphosphate (R11372, EC 4.6.1.17). Catalysed by cyclic pyranopterin monophosphate synthase: AM500_24370.
Molybdopterin => Adenylated molybdopterin. ATP + Molybdopterin <=> Diphosphate + Adenylated molybdopterin (R09726, EC 2.7.7.75). Catalysed by molybdopterin adenylyltransferase: AM500_07770.
AMP => ADP. ATP + AMP <=> 2 ADP (R00127, EC 2.7.4.3). Catalysed by adenylate kinase: AM500_00125.
UMP <=> UDP. ATP + UMP <=> ADP + UDP (R00158, EC 2.7.4.22). Catalysed by uridylate kinase: pyrH (AM500_15235).
D-Ribose 5-phosphate + D-Glyceraldehyde 3-phosphate + L-Glutamine => Pyridoxal phosphate. D-Ribose 5-phosphate + D-Glyceraldehyde 3-phosphate + L-Glutamine <=> Pyridoxal phosphate + L-Glutamate + 3 H2O + Orthophosphate (R10089, EC 4.3.3.6). Catalysed by pyridoxal 5'-phosphate synthase pdxS subunit: AM500_04400; pyridoxal 5'-phosphate synthase pdxT subunit: AM500_04405.
7,8-Dihydroneopterin 3'-triphosphate => 7,8-Dihydroneopterin. 7,8-Dihydroneopterin 3'-triphosphate + 3 H2O <=> 7,8-Dihydroneopterin + 3 Orthophosphate (R04620, EC 3.1.3.1). Catalysed by alkaline phosphatase: AM500_03560.
4-Methyl-5-(2-phosphooxyethyl)thiazole + 4-Amino-5-hydroxymethyl-2-methylpyrimidine diphosphate => Thiamin monophosphate. 4-Amino-5-hydroxymethyl-2-methylpyrimidine diphosphate + 4-Methyl-5-(2-phosphooxyethyl)thiazole <=> Diphosphate + Thiamin monophosphate (R03223, EC 2.5.1.3). Catalysed by thiamine-phosphate pyrophosphorylase: thiE.
NAD+ => NADP+. ATP + NAD+ <=> ADP + NADP+ (R00104, EC 2.7.1.23). Catalysed by NAD+ kinase: ppnK (AM500_07720), ppnK (AM500_20140).
Nicotinate => Nicotinate D-ribonucleotide. Nicotinate D-ribonucleotide + Diphosphate + ADP + Orthophosphate <=> Nicotinate + 5-Phospho-alpha-D-ribose 1-diphosphate + ATP + H2O + H+ (R01724, EC 6.3.4.21). Catalysed by nicotinate phosphoribosyltransferase: AM500_24025.
L-Cysteine => [Enzyme]-S-sulfanylcysteine. [Enzyme]-cysteine + L-Cysteine <=> [Enzyme]-S-sulfanylcysteine + L-Alanine (R07460, EC 2.8.1.7). Catalysed by cysteine desulfurase: AM500_07690, AM500_08665.
Octanoic acid => [Lipoyl-carrier protein E2]-N6-octanoyl-L-lysine. ATP + Octanoic acid + Lipoyl-carrier protein E2 <=> [Lipoyl-carrier protein E2]-N6-octanoyl-L-lysine + AMP + Diphosphate (R12429, EC 6.3.1.20). Catalysed by lipoate---protein ligase: AM500_20665.

Modules complete in this genome:
Adenine ribonucleotide biosynthesis, IMP => ADP,ATP (M00049)
Menaquinone biosynthesis, chorismate (+ polyprenyl-PP) => menaquinol (M00116)
Pantothenate biosynthesis, valine/L-aspartate => pantothenate (M00119)
Coenzyme A biosynthesis, pantothenate => CoA (M00120)
Pyridoxal phosphate biosynthesis, R5P + glyceraldehyde-3P + glutamine => pyridoxal-P (M00916)
